One subsystem of Phenylobacterium-zucineum (paromita98/RECONSTRUCTION-OF-GENOME-SCALE-METABOLIC-MODEL), a genome-scale metabolic model of Phenylobacterium zucineum: 10 reactions and 6 genes.

1. glutamate racemase, EC 5.1.1.3
   L-Glutamate <-> D-Glutamate  (cytosol)

2. UDP-N-acetylmuramoyl-L-alanine:D-glutamate ligase(ADP-forming), EC 6.3.2.9
   ATP + D-Glutamate + UDP-N-acetylmuramoyl-L-alanine -> H+ + ADP + Phosphate + UDP-N-acetylmuramoyl-L-alanyl-D-glutamate  (cytosol)
   Genes: NC_011144_1_2638553_2637171

3. UDP-N-acetylmuramoyl-L-alanyl-D-glutamate:L-lysine gamma-ligase (ADP-forming), EC 6.3.2.7
   ATP + L-Lysine + UDP-N-acetylmuramoyl-L-alanyl-D-glutamate -> H+ + ADP + Phosphate + UDP-N-acetylmuramoyl-L-alanyl-D-glutamyl-L-lysine  (cytosol)

4. UDP-N-acetylmuramoyl-L-alanyl-D-glutamyl-L-lysine:alanyl-D-alanine ligase (ADP-forming), EC 6.3.2.10
   ATP + Ala-Ala + UDP-N-acetylmuramoyl-L-alanyl-D-glutamyl-L-lysine -> H+ + ADP + Phosphate + UDP-N-acetylmuramoyl-L-alanyl-D-glutamyl-L-lysyl-D-alanyl-D-alanine  (cytosol)
   Genes: NC_011144_1_2641066_2639741

5. Phosphoenolpyruvate:UDP-N-acetyl-D-glucosamine 1-carboxyvinyl-transferase, EC 2.5.1.7
   Phosphoenolpyruvate + UDP-N-acetylglucosamine -> Phosphate + UDP-N-acetylglucosamine enolpyruvate  (cytosol)
   Genes: NC_011144_1_2486844_2485549

6. UDP-N-acetylmuramate:NADP+ oxidoreductase, EC 1.3.1.98, 1.1.1.158
   H+ + NADH + UDP-N-acetylglucosamine enolpyruvate -> NAD + UDP-MurNAc  (cytosol)
   Genes: NC_011144_1_2633332_2632448

7. UDP-N-acetylmuramate:L-alanine ligase (ADP-forming), EC 6.3.2.8
   ATP + L-Alanine + UDP-MurNAc -> H+ + ADP + Phosphate + UDP-N-acetylmuramoyl-L-alanine  (cytosol)
   Genes: NC_011144_1_2634707_2633391

8. UDP-N-acetylmuramate:NADP+ oxidoreductase, EC 1.3.1.98, 1.1.1.158
   H+ + NADPH + UDP-N-acetylglucosamine enolpyruvate -> NADP + UDP-MurNAc  (cytosol)
   Genes: NC_011144_1_2633332_2632448

9. D-AlanineD-Alanine ligase (ADP-forming), EC 6.3.2.4
   ATP + 2 D-Alanine -> H+ + ADP + Phosphate + Ala-Ala  (cytosol)
   Genes: NC_011144_1_2629006_2628119

10. UDP-N-acetylmuramoyl-L-alanyl-D-glutamyl-meso-2,6-diaminoheptanedioate:D-alanyl-D-alanine ligase(ADP-forming), EC 6.3.2.10
   ATP + Ala-Ala + UDP-N-acetylmuramoyl-L-alanyl-D-gamma-glutamyl-meso-2-6-diaminopimelate -> H+ + ADP + Phosphate + UDP-N-acetylmuramoyl-L-alanyl-D-glutamyl-6-carboxy-L-lysyl-D-alanyl- D-alanine  (cytosol)
   Genes: NC_011144_1_2641066_2639741

Genes: NC_011144_1_2486844_2485549, NC_011144_1_2629006_2628119, NC_011144_1_2638553_2637171, NC_011144_1_2633332_2632448, NC_011144_1_2634707_2633391, NC_011144_1_2641066_2639741

Subsystem: UDP-N-acetylmuramoyl-pentapeptide biosynthesis II (lysine-containing)